One subsystem of KBase model GCF_001702175.1, a genome-scale metabolic model of Secundilactobacillus paracollinoides: 11 reactions and 9 genes.
The model file names no subsystems; reactions are grouped by the subsystem or pathway that their identifiers have in BiGG, VMH, KEGG or MetaCyc, so a group may be only a fragment of its pathway.

1. CTP: 2-C-Methyl-D-erythritol 4-phosphate cytidylyltransferase, EC 2.7.7.60
   CTP + 2-C-methyl-D-erythritol4-phosphate <=> PPi + 4--cytidine5-diphospho-2-C-methyl-D-erythritol  (cytosol)
   Genes: AYR62_RS03600
   KEGG R05633

2. ATP:4-(Cytidine 5'-diphospho)-2-C-methyl-D-erythritol 2-phosphotransferase, EC 2.7.1.148
   ATP + 4--cytidine5-diphospho-2-C-methyl-D-erythritol <=> ADP + H+ + 2-phospho-4--cytidine5-diphospho-2-C-methyl-D-erythritol  (cytosol)
   Genes: AYR62_RS02260
   KEGG R05634

3. (R)-Mevalonate:NADP+ oxidoreductase (CoA acylating), EC 1.1.1.34
   2 NADPH + 2 H+ + HMG-CoA => 2 NADP + CoA + Mevalonic acid  (cytosol)
   KEGG R02082

4. ATP:(R)-mevalonate 5-phosphotransferase, EC 2.7.1.36
   ATP + Mevalonic acid <=> ADP + H+ + 5-phosphomevalonate  (cytosol)
   Genes: AYR62_RS06535
   KEGG R02245

5. ATP:(R)-5-phosphomevalonate phosphotransferase, EC 2.7.4.2
   ATP + H+ + 5-phosphomevalonate <=> ADP + 5-diphosphomevalonate  (cytosol)
   Genes: AYR62_RS06545
   KEGG R03245

6. ATP:(R)-5-diphosphomevalonate carboxy-lyase (adding ATP; isopentenyl-diphosphate-forming), EC 4.1.1.33
   ATP + 5-diphosphomevalonate => ADP + Phosphate + CO2 + Isopentenyldiphosphate  (cytosol)
   Genes: AYR62_RS06540
   KEGG R01121

7. trans,trans-Farnesyl-diphosphate:isopentenyl-diphosphate farnesyltranstransferase, EC 2.5.1.29
   Isopentenyldiphosphate + Farnesyldiphosphate => PPi + H+ + Geranylgeranyl diphosphate  (cytosol)
   Genes: AYR62_RS00840
   KEGG R02061

8. Isopentenyl-diphosphate delta3-delta2-isomerase, EC 5.3.3.2
   Isopentenyldiphosphate <=> DMAPP  (cytosol)
   Genes: AYR62_RS06550
   KEGG R01123

9. Dimethylallyl-diphosphate:isopentenyl-diphosphate, EC 2.5.1.1
   Isopentenyldiphosphate + DMAPP => PPi + H+ + Geranyldiphosphate  (cytosol)
   Genes: AYR62_RS06770
   KEGG R01658

10. Geranyl-diphosphate:isopentenyl-diphosphate geranyltrans-transferase, EC 2.5.1.10
   Isopentenyldiphosphate + Geranyldiphosphate => PPi + H+ + Farnesyldiphosphate  (cytosol)
   Genes: AYR62_RS06770
   KEGG R02003

11. Undecaprenyl diphosphate synthase, EC 2.5.1.31
   8 Isopentenyldiphosphate + Farnesyldiphosphate <=> 8 PPi + 8 H+ + Bactoprenyl diphosphate  (cytosol)
   Genes: AYR62_RS04955

Genes: AYR62_RS00840, AYR62_RS06550, AYR62_RS02260, AYR62_RS06540, AYR62_RS06535, AYR62_RS03600, AYR62_RS06770, AYR62_RS06545, AYR62_RS04955

Subsystem: Terpenoid backbone biosynthesis